Generated from BioCyc Pathway/Genome Database (ErlonMendes/Engenharia-Quimica-MATLAB): gluconeogenesis I
Organism: Clostridium acetobutylicum ATCC 824
3 reactions and 3 genes.

1. 1.1.1.39-RXN (_1.1.1.39-RXN), EC 1.1.1.38
   (S)-malate + NAD+ => pyruvate + CO2 + NADH  (CCO-CYTOSOL)
   Genes: (CA_C0566) or (CA_C1589) or (CA_C1596)

2. (S)-Malate:NADP+ oxidoreductase(oxaloacetate-decarboxylating) (MALIC-NADP-RXN), EC 1.1.1.40
   (S)-malate + NADP+ => NADPH + CO2 + pyruvate  (CCO-CYTOSOL)
   Genes: (CA_C0566) or (CA_C1589) or (CA_C1596)

3. ATP:oxaloacetate carboxy-lyase (transphosphorylating) (PEPCARBOXYKIN-RXN), EC 4.1.1.49
   oxaloacetate + ATP => CO2 + phosphoenolpyruvate + ADP  (CCO-CYTOSOL)